Metabolic pathways - Salmonella enterica subsp. enterica serovar Enteritidis P125109 (part 6 of 10)
KEGG pathway set01100
Organism: Salmonella enterica subsp. enterica serovar Enteritidis P125109 (Prokaryotes > Bacteria > Enterobacteria > Salmonella)
The steps and any description are KEGG's general ones. This genome's genes are matched to them by orthology.

Cobalamin biosynthesis, anaerobic, uroporphyrinogen III => sirohydrochlorin => cobyrinate a,c-diamide (module M00924, partly present):
10. Cobalt-dihydro-precorrin 6 <=> Cobalt-precorrin 7. Cobalt-dihydro-precorrin 6 + S-Adenosyl-L-methionine <=> Cobalt-precorrin 7 + S-Adenosyl-L-homocysteine + CO2 (R07774, EC 2.1.1.196). Catalysed by cobalt-precorrin-6B (C15)-methyltransferase: cbiT (SEN2028).
11. Cobalt-precorrin 7 <=> Cobalt-precorrin 8. Cobalt-precorrin 7 + S-Adenosyl-L-methionine <=> Cobalt-precorrin 8 + S-Adenosyl-L-homocysteine (R07775, EC 2.1.1.289). Catalysed by cobalt-precorrin-7 (C5)-methyltransferase: cbiE (SEN2029).
12. Cobalt-precorrin 8 <=> Cobyrinate (R05814, EC 5.4.99.60). Catalysed by precorrin-8X/cobalt-precorrin-8 methylmutase: cbiC (SEN2031).
13. Cobyrinate <=> Cob(II)yrinate a,c diamide. Cobyrinate + 2 L-Glutamine + 2 ATP + 2 H2O <=> Cob(II)yrinate a,c diamide + 2 L-Glutamate + 2 ADP + 2 Orthophosphate (R05815, EC 6.3.5.11). Catalysed by cobyrinic acid a,c-diamide synthase: cbiA (SEN2033).

Reductive citrate cycle (Arnon-Buchanan cycle) (module M00173, partly present):
1. Acetyl-CoA <=> Pyruvate. Reaction R01196 (nifJ), as in the alternative to steps 1-3 of module M00307. Alternatively: Reaction R10866 (nifJ), as in the alternative to steps 1-3 of module M00307.
2. Pyruvate <=> Phosphoenolpyruvate. ATP + Pyruvate + H2O <=> AMP + Phosphoenolpyruvate + Orthophosphate (R00199, EC 2.7.9.2). Catalysed by pyruvate, water dikinase: pps (SEN1695).
3. Phosphoenolpyruvate <=> Oxaloacetate. Orthophosphate + Oxaloacetate <=> H2O + Phosphoenolpyruvate + CO2 (R00345, EC 4.1.1.31). Catalysed by phosphoenolpyruvate carboxylase: ppc (SEN3914).
4. Oxaloacetate <=> (S)-Malate. Reaction R00342 (mdh), as in step 10 of module M00009.
5. (S)-Malate <=> Fumarate. Reaction R01082 (orf70, fumA, fumB, SEN0707, SEN0706, fumC), as in step 9 of module M00009.
6. Fumarate <=> Succinate. Reaction R02164 (sdhA, sdhB, sdhC, sdhD, frdA, frdB, frdC, frdD), as in step 8 of module M00009.
7. Succinate <=> Succinyl-CoA. Reaction R00405 (sucD, sucC), as in step 7 of module M00009.
8. Succinyl-CoA <=> 2-Oxoglutarate. Reaction R01197. No gene is listed for this step.
9. 2-Oxoglutarate <=> Isocitrate. Reaction R00267 (icdA), as in step 3 of module M00009.
10. Isocitrate <=> cis-Aconitate. Reaction R01900 (acnA, acnB), as in step 2 of module M00009.
11. cis-Aconitate <=> Citrate. Reaction R01325 (acnA, acnB), as in step 2 of module M00009.
12. Citrate <=> (3S)-Citryl-CoA. Reaction R01322. No gene is listed for this step.
13. (3S)-Citryl-CoA <=> Oxaloacetate + Acetyl-CoA. Reaction R00354. No gene is listed for this step.

Cobalamin biosynthesis, aerobic, uroporphyrinogen III => precorrin 2 => cobyrinate a,c-diamide (module M00925, partly present):
1. Uroporphyrinogen III <=> Precorrin 2. Reaction R03194 (cysG, hemX), as in step 6 of module M00846.
2. Precorrin 2 <=> Precorrin 3A. S-Adenosyl-L-methionine + Precorrin 2 <=> S-Adenosyl-L-homocysteine + Precorrin 3A + H+ (R03948, EC 2.1.1.130). Catalysed by precorrin-2/cobalt-factor-2 C20-methyltransferase: cbiL.
3. Precorrin 3A <=> Precorrin 3B. Reaction R05217. No gene is listed for this step.
4. Precorrin 3B <=> Precorrin 4. S-Adenosyl-L-methionine + Precorrin 3B <=> S-Adenosyl-L-homocysteine + Precorrin 4 (R05180, EC 2.1.1.131). Catalysed by precorrin-3B C17-methyltransferase / cobalt-factor III methyltransferase: cbiH.
5. Precorrin 4 <=> Precorrin 5. S-Adenosyl-L-methionine + Precorrin 4 <=> S-Adenosyl-L-homocysteine + Precorrin 5 (R05181, EC 2.1.1.133). Catalysed by precorrin-4/cobalt-precorrin-4 C11-methyltransferase: cbiF.
6. Precorrin 5 <=> Precorrin 6X. Reaction R05219. No gene is listed for this step.
7. Precorrin 6X <=> Precorrin 6Y. Precorrin 6Y + NADP+ <=> Precorrin 6X + NADPH + H+ (R05150, EC 1.3.1.54). Catalysed by precorrin-6A/cobalt-precorrin-6A reductase: cbiJ.
8. Precorrin 6Y <=> Precorrin 8X. Reaction R05149. No gene is listed for this step.
9. Precorrin 8X <=> Hydrogenobyrinate (R05177, EC 5.4.99.61). Catalysed by precorrin-8X/cobalt-precorrin-8 methylmutase: cbiC.
10. Hydrogenobyrinate <=> Hydrogenobyrinate a,c diamide. Hydrogenobyrinate + 2 L-Glutamine + 2 ATP + 2 H2O <=> Hydrogenobyrinate a,c diamide + 2 Orthophosphate + 2 L-Glutamate + 2 ADP (R05224, EC 6.3.5.9). Catalysed by cobyrinic acid a,c-diamide synthase: cbiA.
11. Hydrogenobyrinate a,c diamide <=> Cob(II)yrinate a,c diamide. Reaction R05227. No gene is listed for this step.

Galacturonate degradation, bacteria, galacturonate => pyruvate + glyceraldehyde-3P (module M00631, partly present):
1. D-Galacturonate <=> D-Tagaturonate (R01983, EC 5.3.1.12). Catalysed by glucuronate isomerase: SEN2980.
2. D-Tagaturonate <=> D-Altronate. Reaction R02555. No gene is listed for this step.
3. D-Altronate <=> 2-Dehydro-3-deoxy-D-gluconate. D-Altronate <=> 2-Dehydro-3-deoxy-D-gluconate + H2O (R01540, EC 4.2.1.7). Catalysed by altronate dehydratase small subunit: SEN0618; altronate dehydratase large subunit: SEN0619.
4. 2-Dehydro-3-deoxy-D-gluconate <=> 2-Dehydro-3-deoxy-6-phospho-D-gluconate. Reaction R01541 (kdgK), as in step 4 of module M00061.
5. 2-Dehydro-3-deoxy-6-phospho-D-gluconate <=> Pyruvate + D-Glyceraldehyde 3-phosphate. Reaction R05605 (eda, SEN3589), as in step 5 of module M00061.

Adenine ribonucleotide degradation, AMP => Urate (module M00958, partly present):
1. AMP <=> IMP. Reaction R00181. No gene is listed for this step.
2. IMP <=> Inosine. IMP + H2O <=> Inosine + Orthophosphate (R01126, EC 3.1.3.5, 3.1.3.-). Catalysed by 5'-nucleotidase: nagD (SEN0645); 5'/3'-nucleotidase: surE (SEN2766); 5'-nucleotidase / UDP-sugar diphosphatase: ushA (SEN0475); GMP/IMP 5'-nucleotidase: yrfG (SEN3322).
3. From the substrate of step 1: AMP <=> Adenosine. AMP + H2O <=> Adenosine + Orthophosphate (R00183, EC 3.1.3.5). Catalysed by 5'-nucleotidase: nagD; 5'/3'-nucleotidase: surE; 5'-nucleotidase / UDP-sugar diphosphatase: ushA.
4. Adenosine <=> Inosine. Adenosine + H2O <=> Inosine + Ammonia (R01560, EC 3.5.4.4). Catalysed by adenosine deaminase: add (SEN1584); purine-nucleoside/S-methyl-5'-thioadenosine phosphorylase / adenosine deaminase: yfiH (SEN2584).
5. Inosine <=> Hypoxanthine. Inosine + Orthophosphate <=> Hypoxanthine + alpha-D-Ribose 1-phosphate (R01863, EC 2.4.2.1). Catalysed by purine-nucleoside phosphorylase: xapA (SEN2403); purine-nucleoside phosphorylase: deoD (SEN4331); purine-nucleoside/S-methyl-5'-thioadenosine phosphorylase / adenosine deaminase: yfiH; purine/pyrimidine-nucleoside phosphorylase: yaiE (SEN0374).
6. Hypoxanthine <=> Xanthine. Reaction R01768 or R01769. No gene is listed for this step.
7. Xanthine <=> Urate. Reaction R02103 or R02107. No gene is listed for this step.

GABA (gamma-Aminobutyrate) shunt (module M00027, partly present):
1. L-Glutamate <=> 4-Aminobutanoate. Reaction R00261. No gene is listed for this step.
2. 4-Aminobutanoate <=> Succinate semialdehyde. 4-Aminobutanoate + 2-Oxoglutarate <=> Succinate semialdehyde + L-Glutamate (R01648, EC 2.6.1.19). Catalysed by 4-aminobutyrate aminotransferase / (S)-3-amino-2-methylpropionate transaminase / 5-aminovalerate transaminase: gabT.
3. Succinate semialdehyde <=> Succinate. Succinate semialdehyde + NAD+ + H2O <=> Succinate + NADH + H+ (R00713, EC 1.2.1.16, 1.2.1.24). Catalysed by succinate-semialdehyde dehydrogenase / glutarate-semialdehyde dehydrogenase: gabD, SEN4280; succinate-semialdehyde dehydrogenase: yneI (SEN1527). Alternatively: Succinate semialdehyde + NADP+ + H2O <=> Succinate + NADPH + H+ (R00714, EC 1.2.1.16, 1.2.1.79). Catalysed by succinate-semialdehyde dehydrogenase / glutarate-semialdehyde dehydrogenase: gabD, SEN4280; succinate-semialdehyde dehydrogenase: yneI.

C1-unit interconversion, prokaryotes (module M00140, partly present):
1. Tetrahydrofolate <=> 5,10-Methylenetetrahydrofolate. 5,10-Methylenetetrahydrofolate + Glycine + H2O <=> Tetrahydrofolate + L-Serine (R00945, EC 2.1.2.1). Catalysed by glycine hydroxymethyltransferase: glyA (SEN2535), SEN3896.
2. 5,10-Methylenetetrahydrofolate <=> 5,10-Methenyltetrahydrofolate. 5,10-Methylenetetrahydrofolate + NADP+ <=> 5,10-Methenyltetrahydrofolate + NADPH (R01220, EC 1.5.1.5). Catalysed by methylenetetrahydrofolate dehydrogenase (NADP+) / methenyltetrahydrofolate cyclohydrolase: folD (SEN0523).
3. 5,10-Methenyltetrahydrofolate <=> 10-Formyltetrahydrofolate. 5,10-Methenyltetrahydrofolate + H2O <=> 10-Formyltetrahydrofolate + H+ (R01655, EC 3.5.4.9). Catalysed by methylenetetrahydrofolate dehydrogenase (NADP+) / methenyltetrahydrofolate cyclohydrolase: folD.
4. 10-Formyltetrahydrofolate <=> Tetrahydrofolate. Reaction R00943. No gene is listed for this step.

Isoleucine biosynthesis, pyruvate => 2-oxobutanoate (module M00535, partly present):
1. Pyruvate <=> (R)-2-Methylmalate. Reaction R07399. No gene is listed for this step.
2. (R)-2-Methylmalate <=> 2-Methylmaleate. (R)-2-Methylmalate <=> 2-Methylmaleate + H2O (R03896, EC 4.2.1.35). Catalysed by 3-isopropylmalate/(R)-2-methylmalate dehydratase large subunit: leuC, SEN0312; 3-isopropylmalate/(R)-2-methylmalate dehydratase small subunit: leuD, SEN0313.
3. 2-Methylmaleate <=> D-erythro-3-Methylmalate. 2-Methylmaleate + H2O <=> D-erythro-3-Methylmalate (R03898, EC 4.2.1.35). Catalysed by 3-isopropylmalate/(R)-2-methylmalate dehydratase large subunit: leuC, SEN0312; 3-isopropylmalate/(R)-2-methylmalate dehydratase small subunit: leuD, SEN0313.
4. D-erythro-3-Methylmalate <=> 2-Oxobutanoate. 2-Oxobutanoate + CO2 + NADH + H+ <=> D-erythro-3-Methylmalate + NAD+ (R00994, EC 1.1.1.85). Catalysed by 3-isopropylmalate dehydrogenase: leuB.

Cysteine biosynthesis, methionine => cysteine (module M00609, partly present):
1. L-Methionine <=> S-Adenosyl-L-methionine. Orthophosphate + Diphosphate + S-Adenosyl-L-methionine <=> ATP + L-Methionine + H2O (R00177, EC 2.5.1.6). Catalysed by S-adenosylmethionine synthetase: metK (SEN2933).
2. S-Adenosyl-L-methionine <=> S-Adenosyl-L-homocysteine. Reaction R10404. No gene is listed for this step.
3. S-Adenosyl-L-homocysteine <=> S-Ribosyl-L-homocysteine. S-Adenosyl-L-homocysteine + H2O <=> S-Ribosyl-L-homocysteine + Adenine (R00194, EC 3.2.2.9). Catalysed by adenosylhomocysteine nucleosidase: pfs (SEN0212).
4. S-Ribosyl-L-homocysteine <=> L-Homocysteine. S-Ribosyl-L-homocysteine <=> (S)-4,5-Dihydroxypentane-2,3-dione + L-Homocysteine (R01291, EC 4.4.1.21). Catalysed by S-ribosylhomocysteine lyase: luxS (SEN2662).
5. L-Homocysteine <=> L-Cystathionine. Reaction R10305. No gene is listed for this step.
6. L-Cystathionine <=> L-Cysteine. Reaction R01001. No gene is listed for this step.

Guanine ribonucleotide degradation, GMP => Urate (module M00959, partly present):
1. GMP <=> Guanosine. GMP + H2O <=> Guanosine + Orthophosphate (R01227, EC 3.1.3.5, 3.1.3.-). Catalysed by 5'-nucleotidase: nagD; 5'/3'-nucleotidase: surE; 5'-nucleotidase / UDP-sugar diphosphatase: ushA; GMP/IMP 5'-nucleotidase: yrfG.
2. Guanosine <=> Guanine. Guanosine + Orthophosphate <=> Guanine + alpha-D-Ribose 1-phosphate (R02147, EC 2.4.2.1). Catalysed by purine-nucleoside phosphorylase: xapA; purine-nucleoside phosphorylase: deoD; purine-nucleoside/S-methyl-5'-thioadenosine phosphorylase / adenosine deaminase: yfiH; purine/pyrimidine-nucleoside phosphorylase: yaiE.
3. Guanine <=> Xanthine. Reaction R01676. No gene is listed for this step.
4. Xanthine <=> Urate. Reaction R02103 or R02107. No gene is listed for this step.

GDP-DDmanHep biosynthesis, sedoheptulose-7P => GDP-DDmanHep (module M01028, partly present):
1. Sedoheptulose 7-phosphate <=> D-glycero-alpha-D-manno-Heptose 7-phosphate (R09769, EC 5.3.1.28). Catalysed by D-sedoheptulose 7-phosphate isomerase: ghmA.
2. D-glycero-alpha-D-manno-Heptose 7-phosphate <=> D-glycero-alpha-D-manno-Heptose 1,7-bisphosphate. Reaction R09770. No gene is listed for this step.
3. D-glycero-alpha-D-manno-Heptose 1,7-bisphosphate <=> D-glycero-alpha-D-manno-Heptose 1-phosphate. D-glycero-alpha-D-manno-Heptose 1,7-bisphosphate + H2O <=> D-glycero-alpha-D-manno-Heptose 1-phosphate + Orthophosphate (R09771, EC 3.1.3.83). Catalysed by D-glycero-D-manno-heptose 1,7-bisphosphate phosphatase: yaeD.
4. D-glycero-alpha-D-manno-Heptose 1-phosphate <=> GDP-D-glycero-alpha-D-manno-heptose. Reaction R09772. No gene is listed for this step.

Further reactions:
3-Oxopropanoate <=> 3-Hydroxypropanoate. 3-Hydroxypropanoate + NADP+ <=> 3-Oxopropanoate + NADPH + H+ (R09289, EC 1.1.1.-). Catalysed by 3-hydroxy acid dehydrogenase / malonic semialdehyde reductase: ydfG (SEN1540).
3-Hydroxypropionyl-CoA <=> Propenoyl-CoA. 3-Hydroxypropionyl-CoA <=> Propenoyl-CoA + H2O (R03045, EC 4.2.1.17). Catalysed by 3-hydroxyacyl-CoA dehydrogenase / enoyl-CoA hydratase / 3-hydroxybutyryl-CoA epimerase: yfcX; 3-hydroxyacyl-CoA dehydrogenase / enoyl-CoA hydratase / 3-hydroxybutyryl-CoA epimerase / enoyl-CoA isomerase: fadB.
Propenoyl-CoA <=> Propanoyl-CoA. Propanoyl-CoA + NADP+ <=> Propenoyl-CoA + NADPH + H+ (R00919, EC 1.3.1.-). Catalysed by acrylyl-CoA reductase (NADPH): yhdH (SEN3210).
(3S)-Citramalyl-CoA <=> Acetyl-CoA + Pyruvate (R00237, EC 4.1.3.25). Catalysed by (S)-citramalyl-CoA lyase: SEN2963.
Acetaldehyde <=> Acetyl-CoA. Acetaldehyde + CoA + NAD+ <=> Acetyl-CoA + NADH + H+ (R00228, EC 1.2.1.10). Catalysed by aldehyde dehydrogenase: eutE (SEN2443); acetaldehyde dehydrogenase / alcohol dehydrogenase: adhE (SEN1287).
Propanal <=> Propanoyl-CoA. Propanal + NAD+ + CoA <=> Propanoyl-CoA + NADH + H+ (R09097, EC 1.2.1.87). Catalysed by propionaldehyde dehydrogenase: pduP (SEN2049).
3-Oxo-OPC8-CoA <=> OPC6-CoA. OPC6-CoA + Acetyl-CoA <=> CoA + 3-Oxo-OPC8-CoA (R07891, EC 2.3.1.16). Catalysed by acetyl-CoA acyltransferase: yfcY, fadA.
3-Oxo-OPC6-CoA <=> OPC4-CoA. OPC4-CoA + Acetyl-CoA <=> CoA + 3-Oxo-OPC6-CoA (R07895, EC 2.3.1.16). Catalysed by acetyl-CoA acyltransferase: yfcY, fadA.
3-Oxo-OPC4-CoA <=> (+)-7-Isojasmonic acid CoA. (+)-7-Isojasmonic acid CoA + Acetyl-CoA <=> CoA + 3-Oxo-OPC4-CoA (R07899, EC 2.3.1.16). Catalysed by acetyl-CoA acyltransferase: yfcY, fadA.
2-Oxoglutarate <=> L-Glutamate. L-Glutamate + NADP+ + H2O <=> 2-Oxoglutarate + Ammonia + NADPH + H+ (R00248, EC 1.4.1.13, 1.4.1.3, 1.4.1.4). Catalysed by glutamate dehydrogenase (NAD(P)+): SEN1242; glutamate dehydrogenase (NADP+): gdhA (SEN1744); glutamate synthase (NADPH) large chain: gltB (SEN3163); glutamate synthase (NADPH) small chain: gltD (SEN3164).
D-Erythrose 4-phosphate + Glycerone phosphate <=> Sedoheptulose 1,7-bisphosphate. Sedoheptulose 1,7-bisphosphate <=> Glycerone phosphate + D-Erythrose 4-phosphate (R01829, EC 4.1.2.13). Catalysed by fructose-bisphosphate aldolase, class II: fba; fructose-bisphosphate aldolase, class I: fbaB.
5'-Methylthioadenosine <=> 5-Methylthio-D-ribose. 5'-Methylthioadenosine + H2O <=> Adenine + 5-Methylthio-D-ribose (R01401, EC 3.2.2.9). Catalysed by adenosylhomocysteine nucleosidase: pfs.
5'-Methylthioadenosine <=> S-Methyl-5-thio-D-ribose 1-phosphate. 5'-Methylthioadenosine + Orthophosphate <=> Adenine + S-Methyl-5-thio-D-ribose 1-phosphate (R01402, EC 2.4.2.28). Catalysed by purine-nucleoside/S-methyl-5'-thioadenosine phosphorylase / adenosine deaminase: yfiH.
4-Methylthio-2-oxobutanoic acid <=> L-Methionine. 4-Methylthio-2-oxobutanoic acid + L-Glutamate <=> L-Methionine + 2-Oxoglutarate (R07396, EC 2.6.1.57). Catalysed by aromatic-amino-acid transaminase: tyrB.
trans-Anhydromevalonate 5-phosphate <=> Isopentenyl phosphate. trans-Anhydromevalonate 5-phosphate <=> Isopentenyl phosphate + CO2 (R12895, EC 4.1.1.126). Catalysed by flavin prenyltransferase: ubiX, SEN2760.
L-Lysine <=> D-Lysine (R00460, EC 5.1.1.10). Catalysed by amino-acid racemase: ygeA (SEN2858).
2-Oxoadipate <=> (R)-2-Hydroxyglutarate. 2-Oxoadipate + Oxygen <=> (R)-2-Hydroxyglutarate + CO2 (R13011, EC 1.13.11.93). Catalysed by 2-oxoadipate dioxygenase/decarboxylase: SEN1428.
(R)-2-Hydroxyglutarate <=> 2-Oxoglutarate (R13036, EC 1.1.-.-). Catalysed by (R)-2-hydroxyglutarate dehydrogenase: ydiJ (SEN1680).
Hydroxypyruvate <=> D-Glycerate. D-Glycerate + NAD+ <=> Hydroxypyruvate + NADH + H+ (R01388, EC 1.1.1.81). Catalysed by glyoxylate/hydroxypyruvate/2-ketogluconate reductase: yiaE (SEN3469); glyoxylate/hydroxypyruvate reductase: ycdW (SEN1913).
D-Glycerate <=> 2-Phospho-D-glycerate. D-Glycerate + ATP <=> 2-Phospho-D-glycerate + ADP (R08572, EC 2.7.1.165). Catalysed by glycerate 2-kinase: glxK (SEN0506), SEN2471, SEN2804, garK (SEN3087).
2-Phosphoglycolate <=> Glycolate. 2-Phosphoglycolate + H2O <=> Glycolate + Orthophosphate (R01334, EC 3.1.3.18). Catalysed by phosphoglycolate phosphatase: gph (SEN3308).
Hydroxypyruvate <=> D-Glycerate. D-Glycerate + NADP+ <=> Hydroxypyruvate + NADPH + H+ (R01392, EC 1.1.1.79, 1.1.1.81). Catalysed by glyoxylate/hydroxypyruvate/2-ketogluconate reductase: yiaE; glyoxylate/hydroxypyruvate reductase: ycdW.
Uridine <=> alpha-D-Ribose 1-phosphate. Uridine + Orthophosphate <=> Uracil + alpha-D-Ribose 1-phosphate (R01876, EC 2.4.2.2, 2.4.2.3). Catalysed by uridine phosphorylase: udp (SEN3763); purine/pyrimidine-nucleoside phosphorylase: yaiE.
D-Ribulose 1-phosphate <=> Glycerone phosphate. D-Ribulose 1-phosphate <=> Glycerone phosphate + Glycolaldehyde (R12696, EC 4.1.2.17). Catalysed by L-fuculose-phosphate aldolase: fucA (SEN2819).
Xylitol <=> D-Xylulose. Xylitol + NAD+ <=> D-Xylulose + NADH + H+ (R01896, EC 1.1.1.14). Catalysed by L-iditol 2-dehydrogenase: SEN1756.
D-Xylulose <=> D-Xylulose 5-phosphate. ATP + D-Xylulose <=> ADP + D-Xylulose 5-phosphate (R01639, EC 2.7.1.17). Catalysed by xylulokinase: xylB (SEN3482).
5-Carboxy-2-pentenoyl-CoA <=> (3S)-3-Hydroxyadipyl-CoA. 5-Carboxy-2-pentenoyl-CoA + H2O <=> (3S)-3-Hydroxyadipyl-CoA (R06942, EC 4.2.1.17). Catalysed by 3-hydroxyacyl-CoA dehydrogenase / enoyl-CoA hydratase / 3-hydroxybutyryl-CoA epimerase: yfcX; 3-hydroxyacyl-CoA dehydrogenase / enoyl-CoA hydratase / 3-hydroxybutyryl-CoA epimerase / enoyl-CoA isomerase: fadB.
(3S)-3-Hydroxyadipyl-CoA <=> 3-Oxoadipyl-CoA. (3S)-3-Hydroxyadipyl-CoA + NAD+ <=> 3-Oxoadipyl-CoA + NADH + H+ (R06941, EC 1.1.1.35). Catalysed by 3-hydroxyacyl-CoA dehydrogenase / enoyl-CoA hydratase / 3-hydroxybutyryl-CoA epimerase: yfcX; 3-hydroxyacyl-CoA dehydrogenase / enoyl-CoA hydratase / 3-hydroxybutyryl-CoA epimerase / enoyl-CoA isomerase: fadB.
3-Oxoadipyl-CoA <=> Succinyl-CoA. Succinyl-CoA + Acetyl-CoA <=> CoA + 3-Oxoadipyl-CoA (R00829, EC 2.3.1.16). Catalysed by acetyl-CoA acyltransferase: yfcY, fadA.
3,4-Dihydroxy-L-phenylalanine <=> 4,5-seco-Dopa. 3,4-Dihydroxy-L-phenylalanine + Oxygen <=> 4,5-seco-Dopa (R08836, EC 1.13.11.-). Catalysed by 4,5-DOPA dioxygenase extradiol: ygiD (SEN3032).
Coproporphyrin III <=> Fe-coproporphyrin III. Fe-coproporphyrin III + 2 H+ <=> Coproporphyrin III + Fe2+ (R11329, EC 4.99.1.9). Catalysed by protoporphyrin/coproporphyrin ferrochelatase: hemH.
L-Leucine <=> 4-Methyl-2-oxopentanoate. L-Leucine + 2-Oxoglutarate <=> 4-Methyl-2-oxopentanoate + L-Glutamate (R01090, EC 2.6.1.42). Catalysed by branched-chain amino acid aminotransferase: ilvE.
3-Methylbutanoyl-CoA <=> 3-Methylcrotonyl-CoA. 3-Methylbutanoyl-CoA + FAD <=> 3-Methylcrotonyl-CoA + FADH2 (R04095, EC 1.3.8.7). Catalysed by acyl-CoA dehydrogenase: SEN0803.
Oxaloacetate <=> L-Aspartate. L-Aspartate + 2-Oxoglutarate <=> Oxaloacetate + L-Glutamate (R00355, EC 2.6.1.1). Catalysed by aspartate aminotransferase: aspC.
Pyruvate <=> L-Alanine. L-Alanine + 2-Oxoglutarate <=> Pyruvate + L-Glutamate (R00258, EC 2.6.1.2). Catalysed by alanine-synthesizing transaminase: yfbQ (SEN2313).
N-Acetyl-L-citrulline <=> L-Citrulline. N-Acetyl-L-citrulline + H2O <=> Acetate + L-Citrulline (R09107, EC 3.5.1.16). Catalysed by acetylornithine deacetylase: argE.
Anthraniloyl-CoA <=> 2-Methylquinolin-4-ol. Anthraniloyl-CoA + 2 Malonyl-CoA <=> 2-Methylquinolin-4-ol + 3 CO2 + 3 CoA (R12049, EC 2.3.1.-). Catalysed by acyl carrier protein: acpP (SEN1853), iacP (SEN2722).
Indoleglycerol phosphate <=> Indole. Indoleglycerol phosphate <=> Indole + D-Glyceraldehyde 3-phosphate (R02340, EC 4.2.1.20). Catalysed by tryptophan synthase alpha chain: trpA; tryptophan synthase beta chain: trpB.
Acetate <=> Acetyl-CoA. ATP + Acetate + CoA <=> AMP + Diphosphate + Acetyl-CoA (R00235, EC 6.2.1.1). Catalysed by acetyl-CoA synthetase: acs (SEN4045).
CO2 <=> Formate. CO2 + Hydrogen <=> Formate (R12754, EC 1.17.98.5). Catalysed by formate dehydrogenase (hydrogenase) / hydrogen-dependent carbon dioxide reductase: fdhF (SEN4056).
5,10-Methylenetetrahydrofolate <=> 5-Methyltetrahydrofolate. 5-Methyltetrahydrofolate + NAD+ <=> 5,10-Methylenetetrahydrofolate + NADH + H+ (R07168, EC 1.5.1.54). Catalysed by methylenetetrahydrofolate reductase (NADH): metF (SEN3899).
Thiamin monophosphate <=> Thiamine. Thiamin monophosphate + H2O <=> Thiamine + Orthophosphate (R02135, EC 3.1.3.100). Catalysed by ribosome biogenesis GTPase / thiamine phosphate phosphatase: yjeQ (SEN4119).
Uracil <=> 5,6-Dihydrouracil. 5,6-Dihydrouracil + NAD+ <=> Uracil + NADH + H+ (R00977, EC 1.3.1.1). Catalysed by dihydropyrimidine dehydrogenase (NAD+) subunit PreT: SEN2179; dihydropyrimidine dehydrogenase (NAD+) subunit PreA: yeiA (SEN2180).
Thymine <=> (R)-5,6-Dihydrothymine. (R)-5,6-Dihydrothymine + NAD+ <=> Thymine + NADH + H+ (R11026, EC 1.3.1.1). Catalysed by dihydropyrimidine dehydrogenase (NAD+) subunit PreT: SEN2179; dihydropyrimidine dehydrogenase (NAD+) subunit PreA: yeiA.
5-Hydroxyisourate <=> 5-Hydroxy-2-oxo-4-ureido-2,5-dihydro-1H-imidazole-5-carboxylate. 5-Hydroxyisourate + H2O <=> 5-Hydroxy-2-oxo-4-ureido-2,5-dihydro-1H-imidazole-5-carboxylate (R06601, EC 3.5.2.17). Catalysed by 5-hydroxyisourate hydrolase: SEN0961.
(S)-Allantoin <=> Allantoate. (S)-Allantoin + H2O <=> Allantoate (R02425, EC 3.5.2.5). Catalysed by allantoinase: allB (SEN0504).
L-Threonine <=> 2-Oxobutanoate. L-Threonine <=> 2-Oxobutanoate + Ammonia (R00996, EC 4.3.1.19). Catalysed by threonine dehydratase: tdcB (SEN3085), ilvA (SEN3711).
7,8-Dihydroneopterin 3'-triphosphate <=> 6-Pyruvoyltetrahydropterin. 7,8-Dihydroneopterin 3'-triphosphate <=> 6-Pyruvoyltetrahydropterin + Triphosphate (R04286, EC 4.2.3.12). Catalysed by 6-pyruvoyltetrahydropterin/6-carboxytetrahydropterin synthase: ptpS.
N-Acetyl-D-mannosamine <=> N-Acetyl-D-mannosamine 6-phosphate. ATP + N-Acetyl-D-mannosamine <=> ADP + N-Acetyl-D-mannosamine 6-phosphate (R02705, EC 2.7.1.60). Catalysed by N-acylmannosamine kinase: nanK (SEN3169).
Ammonia <=> L-Glutamine. ATP + L-Glutamate + Ammonia <=> ADP + Orthophosphate + L-Glutamine (R00253, EC 6.3.1.2). Catalysed by glutamine synthetase: glnA (SEN3795).
(2R)-3-Sulfolactate <=> 3-Sulfopyruvate. (2R)-3-Sulfolactate + NAD+ <=> 3-Sulfopyruvate + NADH + H+ (R07136, EC 1.1.1.37). Catalysed by malate dehydrogenase: mdh.
4-Maleylacetoacetate <=> 4-Fumarylacetoacetate (R03181, EC 5.2.1.2). Catalysed by maleylacetoacetate isomerase: SEN2169.
O-Phospho-L-homoserine <=> L-Threonine. O-Phospho-L-homoserine + H2O <=> L-Threonine + Orthophosphate (R01466, EC 4.2.3.1). Catalysed by threonine synthase: thrC (SEN0003).
Reduced FMN <=> FMN. Reduced FMN + NAD+ <=> FMN + NADH + H+ (R05705, EC 1.5.1.36, 1.5.1.41). Catalysed by flavin reductase (NADH): hpaC (SEN0962); NAD(P)H-flavin reductase: ubiB (SEN3774).
1-Dephospho-KDO2-lipid A <=> 1-PEtN-KDO2-lipid A. Phosphatidylethanolamine + 1-Dephospho-KDO2-lipid A <=> Diacylglycerol + 1-PEtN-KDO2-lipid A (R12202, EC 2.7.8.43). Catalysed by lipid A ethanolaminephosphotransferase: yjdB (SEN4064).
4'-Dephosphorylated 1-PEtN-KDO-lipid A <=> H. pylori KDO-lipid A. 4'-Dephosphorylated 1-PEtN-KDO-lipid A + H2O <=> H. pylori KDO-lipid A + (R)-3-(Tetradecanoyloxy)hexadecanoic acid (R12204, EC 3.1.1.-). Catalysed by lipid A 3-O-deacylase: SEN1715.
L-Serine <=> Pyruvate. L-Serine <=> Pyruvate + Ammonia (R00220, EC 4.3.1.17, 4.3.1.19). Catalysed by L-serine dehydratase: sdaA (SEN1211), SEN2189, sdaB (SEN2815), tdcG (SEN3081); threonine dehydratase: tdcB, ilvA.
8-Amino-7-(carboxyamino)nonanoate <=> Dethiobiotin. 8-Amino-7-(carboxyamino)nonanoate + ATP <=> Dethiobiotin + ADP + Orthophosphate (R12934, EC 6.3.3.3). Catalysed by dethiobiotin synthetase: bioD, ynfK.
Decaprenol phosphate + UDP-N-acetyl-D-glucosamine <=> GlcNAc-pyrophosphoryldecaprenol. UDP-N-acetyl-D-glucosamine + Decaprenol phosphate <=> UMP + GlcNAc-pyrophosphoryldecaprenol (R12075, EC 2.7.8.35). Catalysed by UDP-GlcNAc:undecaprenyl-phosphate/decaprenyl-phosphate GlcNAc-1-phosphate transferase: rfe (SEN3723).
S-Adenosyl-L-methionine <=> S-Adenosyl-L-homocysteine. S-Adenosyl-L-methionine + DNA cytosine <=> S-Adenosyl-L-homocysteine + 5-Methylcytosine in DNA (R04858, EC 2.1.1.37). Catalysed by DNA (cytosine-5)-methyltransferase 1: dcm (SEN1018).
1D-myo-Inositol 3-phosphate <=> myo-Inositol. 1D-myo-Inositol 3-phosphate + H2O <=> myo-Inositol + Orthophosphate (R01187, EC 3.1.3.25). Catalysed by myo-inositol-1(or 4)-monophosphatase: suhB (SEN2526).
gamma-L-Glutamylputrescine <=> gamma-Glutamyl-gamma-aminobutyraldehyde. gamma-L-Glutamylputrescine + H2O + Oxygen <=> gamma-Glutamyl-gamma-aminobutyraldehyde + Ammonia + Hydrogen peroxide (R07415, EC 1.4.3.-). Catalysed by gamma-glutamylputrescine oxidase: SEN2971.
6-Phospho-D-gluconate <=> 2-Dehydro-3-deoxy-6-phospho-D-gluconate. 6-Phospho-D-gluconate <=> 2-Dehydro-3-deoxy-6-phospho-D-gluconate + H2O (R02036, EC 4.2.1.12). Catalysed by phosphogluconate dehydratase: edd (SEN1118).
(S)-Malate <=> Pyruvate + CO2. (S)-Malate + NADP+ <=> Pyruvate + CO2 + NADPH + H+ (R00216, EC 1.1.1.40). Catalysed by malate dehydrogenase (oxaloacetate-decarboxylating)(NADP+): maeB (SEN2451).
sn-Glycerol 3-phosphate <=> 1-Acyl-sn-glycerol 3-phosphate. sn-Glycerol 3-phosphate + Acyl-CoA <=> 1-Acyl-sn-glycerol 3-phosphate + CoA (R00851, EC 2.3.1.15). Catalysed by glycerol-3-phosphate O-acyltransferase: plsB (SEN4004).
1-Acyl-sn-glycerol 3-phosphate <=> Phosphatidate. Phosphatidate + CoA <=> 1-Acyl-sn-glycerol 3-phosphate + Acyl-CoA (R02241, EC 2.3.1.51). Catalysed by 1-acyl-sn-glycerol-3-phosphate acyltransferase: plsC (SEN3016).
(S)-1-Pyrroline-5-carboxylate <=> L-Proline. L-Proline + NAD+ <=> (S)-1-Pyrroline-5-carboxylate + NADH + H+ (R01248, EC 1.5.1.2). Catalysed by pyrroline-5-carboxylate reductase: proC.
1,6-Anhydro-N-acetyl-beta-muramate <=> N-Acetylmuramic acid 6-phosphate. ATP + 1,6-Anhydro-N-acetyl-beta-muramate + H2O <=> ADP + N-Acetylmuramic acid 6-phosphate (R12755, EC 2.7.1.170). Catalysed by anhydro-N-acetylmuramic acid kinase: ydhH (SEN1601).
Prephenate <=> L-Arogenate. Oxaloacetate + L-Arogenate <=> L-Aspartate + Prephenate (R01731, EC 2.6.1.57). Catalysed by aromatic-amino-acid transaminase: tyrB.
Pectin <=> Pectate. Pectin + n H2O <=> n Methanol + Pectate (R02362, EC 3.1.1.11). Catalysed by pectinesterase: ybhC (SEN0731).
L-Ornithine <=> D-Ornithine (R00672, EC 5.1.1.10, 5.1.1.12). Catalysed by ornithine racemase: SEN2340; amino-acid racemase: ygeA.
L-Arogenate <=> L-Phenylalanine. L-Arogenate <=> L-Phenylalanine + H2O + CO2 (R00691, EC 4.2.1.51). Catalysed by chorismate mutase / prephenate dehydratase: pheA.
N-Acetyl-D-glucosamine <=> N-Acetyl-D-glucosamine 6-phosphate. ATP + N-Acetyl-D-glucosamine <=> ADP + N-Acetyl-D-glucosamine 6-phosphate (R01201, EC 2.7.1.59). Catalysed by N-acetylglucosamine kinase: ycfX (SEN1829).
L-Ornithine <=> Putrescine. L-Ornithine <=> Putrescine + CO2 (R00670, EC 4.1.1.17). Catalysed by ornithine decarboxylase: speF (SEN0665), speC (SEN2958).
